One subsystem of AGORA 1.03 Yersinia kristensenii ATCC 33638, a genome-scale metabolic model of Yersinia kristensenii ATCC 33638: 38 reactions and 48 genes.

1. 1-Pyrroline-4-hydroxy-2-carboxylate aminohydrolase (decyclizing)
   1-Pyrroline-4-hydroxy-2-carboxylate + H2O + H+ <=> 2,5-Dioxopentanoate + Ammonium  (cytosol)
   Genes: g.2094.peg.3976

2. 5-deoxyadenosine nuclosidase
   5-Deoxyadenosine + H2O => 5-deoxyribose + Adenine  (cytosol)

3. N-acetylornithine carbamoyltransferase
   N(2)-acetyl-L-ornithine + Carbamoyl phosphate => N-Acetyl-L-citrulline + phosphate  (cytosol)
   Genes: 527012.3.peg.820

4. Trans-aconitate methyltransferase, EC 2.1.1.144
   trans-Aconitate + S-Adenosyl-L-methionine => E-3-carboxy-2-pentenedioate 6-methyl ester + S-Adenosyl-L-homocysteine  (cytosol)
   Genes: g.2094.peg.1116 or g.2094.peg.4063

5. acetylornithine transaminase, EC 2.6.1.11
   N(2)-acetyl-L-ornithine + 2-Oxoglutarate <=> 2-acetamido-5-oxopentanoate + L-glutamate(1-)  (cytosol)
   Genes: 527012.3.peg.2837

6. glutamate 5-kinase, EC 2.7.2.11
   ATP + L-glutamate(1-) => ADP + L-Glutamate 5-phosphate  (cytosol)
   Genes: 527012.3.peg.3633

7. Glutamate-5-semialdehyde dehydrogenase, reversible
   L-Glutamate 5-phosphate + H+ + NADPH <=> L-Glutamate 5-semialdehyde + NADP+ + phosphate  (cytosol)
   Genes: 527012.3.peg.3632

8. ornithine transacetylase, EC 2.3.1.35
   N(2)-acetyl-L-ornithine + L-glutamate(1-) <=> N-acetyl-L-glutamate(2-) + Ornithine  (cytosol)
   Genes: 527012.3.peg.3586

9. acetylglutamate kinase, EC 2.7.2.8
   N-acetyl-L-glutamate(2-) + ATP => N-acetyl-L-gamma-glutamyl phosphate(3-) + ADP  (cytosol)
   Genes: 527012.3.peg.3588

10. putative succinylornthine synthesis (hypothetical reaction)
   Ornithine + Succinate => H2O + N2-Succinyl-L-ornithine  (cytosol)

11. Succinylornithine transaminase, EC 2.6.1.81
   2-Oxoglutarate + N2-Succinyl-L-ornithine => L-glutamate(1-) + N2-Succinyl-L-glutamate 5-semialdehyde  (cytosol)
   Genes: g.2094.peg.1152

12. Succinylglutamic semialdehyde dehydrogenase, EC 1.2.1.71
   H2O + NAD+ + N2-Succinyl-L-glutamate 5-semialdehyde => 2 H+ + NADH + N2-Succinyl-L-glutamate  (cytosol)
   Genes: g.2094.peg.1067

13. Succinylglutamate desuccinylase, EC 3.5.1.96
   H2O + N2-Succinyl-L-glutamate => L-glutamate(1-) + Succinate  (cytosol)
   Genes: ((g.2094.peg.1798)) or ((g.2094.peg.1798))

14. N-succinyl-L-ornithine transcarbamylase
   Carbamoyl phosphate + N2-Succinyl-L-ornithine => phosphate + N-succinyl-L-citrulline  (cytosol)

15. N-succinyl-L-citrulline desuccinylase (spontaneous)
   H2O + N-succinyl-L-citrulline => L-citrulline + H+ + Succinate  (cytosol)

16. ornithine cyclodeaminase, EC 4.3.1.12
   Ornithine => Ammonium + L-proline  (cytosol)
   Genes: 527012.3.peg.4194

17. L-ProlineNADP+ 5-oxidoreductase
   NADP+ + L-proline <=> 1-Pyrroline-5-carboxylate + 2 H+ + NADPH  (cytosol)
   Genes: 527012.3.peg.2319

18. L-ProlineNAD+ 5-Oxidoreductase, EC 1.5.1.2, 1.5.99.8
   NAD+ + L-proline => 1-Pyrroline-5-carboxylate + 2 H+ + NADH  (cytosol)
   Genes: g.2094.peg.1414

19. Proline Dehydrogenase, EC 1.5.-.-, 1.5.99.8
   FAD + L-proline => 1-Pyrroline-5-carboxylate + FADH2 + H+  (cytosol)
   Genes: g.2094.peg.3536

20. Adenosylmethionine decarboxylase
   S-Adenosyl-L-methionine + H+ <=> S-Adenosylmethioninamine + CO2  (cytosol)
   Genes: g.2094.peg.4563

21. allophanate hydrolase, EC 3.5.1.54
   Allophanate + H2O + 3 H+ => 2 CO2 + 2 Ammonium  (cytosol)
   Genes: (g.2094.peg.3359) and (g.2094.peg.3217)

22. Arginine deiminase
   L-argininium(1+) + H2O => L-citrulline + Ammonium  (cytosol)
   Genes: ((g.2094.peg.4368)) or ((g.2094.peg.4368))

23. arginine decarboxylase, EC 4.1.1.19
   L-argininium(1+) + H+ => agmatinium(2+) + CO2  (cytosol)
   Genes: g.2094.peg.1565 or g.2094.peg.1936

24. Agmantine deiminase
   agmatinium(2+) + H2O => N-Carbamoylputrescine + Ammonium  (cytosol)
   Genes: g.2094.peg.1581

25. Arginine succinyltransferase, EC 2.3.1.109
   L-argininium(1+) + Succinyl-CoA => CoA + H+ + N2-Succinyl-L-arginine  (cytosol)
   Genes: g.2094.peg.1923

26. Succinylarginine dihydrolase, EC 3.5.3.23
   2 H2O + 2 H+ + N2-Succinyl-L-arginine => CO2 + 2 Ammonium + N2-Succinyl-L-ornithine  (cytosol)
   Genes: ((g.2094.peg.1586)) or ((g.2094.peg.4368))

27. L-Erythro-4-Hydroxyglutamate:2-Oxoglutarate Aminotransferase, EC 2.6.1.23
   2-Oxoglutarate + erythro-4-hydroxy-L-glutamate(1-) => 4-hydroxy-2-oxoglutarate(2-) + L-glutamate(1-)  (cytosol)
   Genes: g.2094.peg.1769 or g.2094.peg.1865 or g.2094.peg.1365 or g.2094.peg.1412 or g.2094.peg.2234 or g.2094.peg.2469 or g.2094.peg.721

28. 2-dehydro-3-deoxy-phosphogluconate aldolase, EC 4.1.3.16, 4.1.3.42
   4-hydroxy-2-oxoglutarate(2-) <=> glyoxylate + pyruvate  (cytosol)
   Genes: ((g.2094.peg.1898) and (g.2094.peg.1898)) or ((g.2094.peg.1898))

29. gamma-glutamyl-gamma aminobutyric acid dehydrogenase, EC 1.2.1.-
   gamma-glutamyl-gamma-butyraldehyde + H2O + NADP+ <=> gamma-glutamyl-gamma aminobutyric acid + 2 H+ + NADPH  (cytosol)
   Genes: g.2094.peg.4633 or g.2094.peg.2854

30. Gamma-glutamyl-gamma aminobutyric acid dehydrogenase, NAD
   gamma-glutamyl-gamma-butyraldehyde + H2O + NAD+ <=> gamma-glutamyl-gamma aminobutyric acid + 2 H+ + NADH  (cytosol)
   Genes: g.2094.peg.2854 or g.2094.peg.4633

31. methylthioadenosine nucleosidase, EC 3.2.2.16, 3.2.2.9
   5-Methylthioadenosine + H2O => 5-Methylthio-D-ribose + Adenine  (cytosol)
   Genes: (g.2094.peg.4111) and (g.2094.peg.4111)

32. 5-methylthioribose kinase, EC 2.7.1.100
   5-Methylthio-D-ribose + ATP => 5-Methylthio-5-deoxy-D-ribose 1-phosphate + ADP + H+  (cytosol)
   Genes: g.2094.peg.3969

33. 5-Methylthioribose-1-Phosphate Isomerase, EC 5.3.1.23
   5-Methylthio-5-deoxy-D-ribose 1-phosphate <=> 5-Methylthio-5-deoxy-D-ribulose 1-phosphate  (cytosol)
   Genes: g.2094.peg.3393

34. 5-Methylthio-5-Deoxy-D-Ribulose 1-Phosphate Dehydratase, EC 4.2.1.109
   5-Methylthio-5-deoxy-D-ribulose 1-phosphate => 2,3-diketo-5-methylthio-1-phosphopentane + H2O  (cytosol)
   Genes: g.2094.peg.3312

35. Proline dehydrogenase (trans-4-Hydroxy-L-proline)
   trans-4-hydroxy-L-proline + FAD <=> L-1-Pyrroline-3-hydroxy-5-carboxylate + FADH2 + H+  (cytosol)
   Genes: g.2094.peg.3536

36. Spermidine acetyltransferase, EC 2.3.1.57
   Acetyl-CoA + Spermidine => N(1)-acetylspermidinium(2+) + CoA + H+  (cytosol)
   Genes: g.2094.peg.1694

37. Spermidine acetyltransferase (N8), EC 2.3.1.57, 2.6.1.29
   Acetyl-CoA + Spermidine => CoA + H+ + N(8)-acetylspermidinium(2+)  (cytosol)
   Genes: g.2094.peg.1694

38. urease, EC 3.5.1.5
   H2O + 2 H+ + Urea => CO2 + 2 Ammonium  (cytosol)
   Genes: ((g.2094.peg.147) and (g.2094.peg.284) and (g.2094.peg.651)) or ((g.2094.peg.122) and (g.2094.peg.21) and (g.2094.peg.874) and (g.2094.peg.240)) or ((g.2094.peg.1946))

Subsystem: Arginine and proline metabolism